SRR9220024.asm1 (Gibbons-Lab/2021_microbiome_course_data): Riboflavin metabolism
Organism: an organism or community that the file does not name
3 reactions and 5 genes.
The model file names no subsystems; reactions are grouped by the subsystem or pathway that their identifiers have in BiGG, VMH, KEGG or MetaCyc, so a group may be only a fragment of its pathway.

1. Acid phosphatase (FMN) (ACP1_FMN), EC 3.1.3.102, 3.1.3.2
   FMN C17H19N4O9P + H2O → Phosphate + Riboflavin C17H20N4O6  (cytosol)
   Genes: k141_12_233 or k141_6_22 or k141_6_64
   Rhea 35587, 35588; KEGG R00548; MetaNetX MNXR95393

2. GTP cyclohydrolase II (GTPCII)
   GTP + 3 H2O → 2 5 Diamino 6 hydroxy 4 5 phosphoribosylamino pyrimidine + Formate + 2 H+ + Diphosphate  (cytosol)
   Genes: k141_28_55
   MetaNetX MNXR100454

3. Diaminohydroxyphosphoribosylaminopyrimidine deaminase (DHPPDA)
   2 5 Diamino 6 hydroxy 4 5 phosphoribosylamino pyrimidine + H2O + H+ → 5-Amino-6-(5'-phosphoribosylamino)uracil + Ammonium  (cytosol)
   Genes: k141_28_57
   MetaNetX MNXR97430